Glyoxylate and dicarboxylate metabolism in Oscillibacter sp. CAG:155 (metagenomic species pangenome msp_0391)
Subsystem of Gut microbiome atlas model msp_0391, a genome-scale metabolic model of Oscillibacter sp. CAG:155 (metagenomic species pangenome msp_0391). It holds 11 reactions.
The model file names no subsystems; reactions are grouped by the subsystem or pathway that their identifiers have in BiGG, VMH, KEGG or MetaCyc, so a group may be only a fragment of its pathway.

reaction | equation | compartment | EC | gene rule | PMID
Formate:NAD+ oxidoreductase | NAD + Formate → NADH + CO2 | cytosol | 1.2.1.2 | - | -
glycolaldehyde:NAD+ oxidoreductase | H2O + NAD + Glycolaldehyde → NADH + 2 H+ + Glycolate | cytosol | 1.2.1.21 | - | -
(S)-2-Hydroxy-acid:oxygen 2-oxidoreductase | O2 + Glycolate → H2O2 + Glyoxalate | cytosol | 1.1.3.15 | - | -
Glycolate:NADP+ oxidoreductase | NADPH + Glyoxalate + H+ → NADP + Glycolate | cytosol | 1.1.1.79, 1.1.1.26 | - | -
Glycolate:NAD+ oxidoreductase | NADH + Glyoxalate + H+ → NAD + Glycolate | cytosol | 1.1.1.26, 1.1.1.29 | - | -
2-Phosphoglycolate phosphohydrolase | H2O + 2-Phosphoglycolate → Phosphate + H+ + Glycolate | cytosol | 3.1.3.18 | - | -
Hydroxypyruvate ketol-isomerase | Hydroxypyruvate ⇌ Tartronate semialdehyde | cytosol | 5.3.1.22 | - | -
(R)-Glycerate:NAD+ oxidoreductase | NADH + H+ + Tartronate semialdehyde → NAD + Glycerate | cytosol | 1.1.1.60 | - | -
(R)-Glycerate:NADP+ oxidoreductase | NADPH + H+ + Tartronate semialdehyde → NADP + Glycerate | cytosol | 1.1.1.60 | - | -
(R)-3-Hydroxybutanoyl-CoA:NADP+ oxidoreductase | NADPH + H+ + Acetoacetyl-CoA → NADP + (R)-3-Hydroxybutanoyl-CoA | cytosol | 1.1.1.36 | - | -
L-Glutamate:ferredoxin oxidoreductase (transaminating) | 2-Oxoglutarate + L-Glutamine + 2 H+ + 2 Reducedferredoxin → 2 L-Glutamate + 2 Oxidizedferredoxin | cytosol | 1.4.7.1 | - | -